Galactose metabolism in Staphylococcus aureus M0676
Subsystem of AGORA2 Staphylococcus aureus M0676, a genome-scale metabolic model of Staphylococcus aureus M0676, version 2.01. It holds 9 reactions and 6 genes.

1. 6-phospho-beta-galactosidase (6PGALSZ), EC 3.2.1.85
   Water + Lactose 6-phosphate <=> 6-Phospho-D-galactose + D-glucose  (cytosol)

2. 6-phospho-beta-galactosidase (6PGALSZ2i), EC 3.2.1.85
   Water + Lactose 6-phosphate <=> 6-Phospho-D-galactose + beta D-glucose  (cytosol)
   Genes: U35_RS14590

3. galactose-6-phosphate isomerase (GAL6PI), EC 5.3.1.26
   6-Phospho-D-galactose <=> D-Tagatose 6-phosphate  (cytosol)

4. Galactitol-1-phosphate dehydrogenase (GLTPD), EC 1.1.1.251
   Galactitol 1-phosphate + Nicotinamide adenine dinucleotide <=> proton + Nicotinamide adenine dinucleotide - reduced + D-Tagatose 6-phosphate  (cytosol)
   Genes: U35_RS04995

5. Galactokinase (GALK), EC 2.7.1.6
   ATP + D-Galactose => ADP + D-galactopyranose 1-phosphate + proton  (cytosol)

6. UDPglucose-Hexose-1-Phosphate Uridylyltransferase (UGLT), EC 2.7.7.12
   D-galactopyranose 1-phosphate + UDPglucose <=> D-Glucose 1-phosphate + UDP-D-galactose(2-)  (cytosol)

7. UTP-Glucose-1-Phosphate Uridylyltransferase (GALU), EC 2.7.7.9
   D-Glucose 1-phosphate + proton + UTP <=> Diphosphate + UDPglucose  (cytosol)
   Genes: U35_RS16095

8. UDPglucose 4-Epimerase (UDPG4E), EC 5.1.3.2
   UDPglucose <=> UDP-D-galactose(2-)  (cytosol)
   Genes: U35_RS04580 or U35_RS04405

9. Tagatose-bisphosphate aldolase (TGBPA), EC 4.1.2.40
   D-Tagatose 1,6-biphosphate <=> Dihydroxyacetone phosphate + Glyceraldehyde 3-phosphate  (cytosol)
   Genes: U35_RS14605